PWY-8412 in an organism or community that the file does not name
Subsystem of agita_genomic (mishakula-group/Dechloromonas_agitata_GSM), a genome-scale metabolic model of an organism or community that the file does not name. It holds 9 reactions and 1 gene.

1. Phosphatidylcholine 2-acylhydrolase, EC 3.1.1.4
   H2O-c0 + Lecithin-c0 ⇌ H+-c0 + Carboxylic acid-c0 + 2-Lysolecithin  (cytosol)
   Genes: NZ_KI912532_1_2505450_2504419
   KEGG R01313, R01315; MetaNetX MNXR106918

2. Plasmenylethanolamine 2-acylhydrolase, EC 3.1.1.4
   H2O-c0 + Plasmenylethanolamine ⇌ H+-c0 + Carboxylic acid-c0 + 1-Alkenylglycerophosphoethanolamine  (cytosol)
   Genes: NZ_KI912532_1_2505450_2504419
   KEGG R07379; MetaNetX MNXR111036

3. Plasmanylcholine 2-acylhydrolase, EC 3.1.1.4
   H2O-c0 + 1-Radyl-2-acyl-sn-glycero-3-phosphocholine ⇌ H+-c0 + Carboxylic acid-c0 + 1-Alkyl-sn-glycero-3-phosphocholine-c0  (cytosol)
   Genes: NZ_KI912532_1_2505450_2504419
   MetaNetX MNXR111044

4. Plasmenylcholine 2-acylhydrolase, EC 3.1.1.4
   H2O-c0 + Plasmenylcholine ⇌ H+-c0 + Carboxylic acid-c0 + 1-Alkenylglycerophosphocholine  (cytosol)
   Genes: NZ_KI912532_1_2505450_2504419
   KEGG R03107; MetaNetX MNXR107951

5. Plasmenylcholine 2-acylhydrolase, EC 3.1.1.4
   H2O-c0 + Plasmenylcholine ⇌ H+-c0 + Alkanate + 1-Alkenylglycerophosphocholine  (cytosol)
   Genes: NZ_KI912532_1_2505450_2504419
   KEGG R03107; MetaNetX MNXR107951

6. Phospholipase A2 (phosphatidate, n-C14:0) (periplasm), EC 3.1.1.4
   H2O-c0 + 1,2-ditetradecanoyl-sn-glycerol 3-phosphate-c0 → 2 H+-c0 + Myristic acid + 1-tetradecanoyl-sn-glycerol 3-phosphate-c0  (cytosol)
   Genes: NZ_KI912532_1_2505450_2504419

7. Phospholipase A2 (phosphatidate, n-C18:0) (periplasm), EC 3.1.1.4
   H2O-c0 + 1,2-dioctadecanoyl-sn-glycerol 3-phosphate-c0 → 2 H+-c0 + ocdca-c0 + 1-octadecanoyl-sn-glycerol 3-phosphate-c0  (cytosol)
   Genes: NZ_KI912532_1_2505450_2504419

8. Phospholipase A2 (phosphatidylglycerol, n-C12:0) (periplasm), EC 3.1.1.4
   H2O-c0 + Phosphatidylglycerol didodecanoyl → H+-c0 + ddca + 1-Acyl-sn-glycero-3-phosphoglycerol dodecanoyl  (cytosol)
   Genes: NZ_KI912532_1_2505450_2504419

9. Phospholipase A2 (phosphatidylglycerol, n-C14:0) (periplasm), EC 3.1.1.4
   H2O-c0 + Phosphatidylglycerol ditetradecanoyl → H+-c0 + Myristic acid + 1-Acyl-sn-glycero-3-phosphoglycerol tetradecanoyl  (cytosol)
   Genes: NZ_KI912532_1_2505450_2504419